Pathway: Nitrogen cycle - Brevibacterium spongiae
KEGG pathway bspo01310
Organism: Brevibacterium spongiae (Prokaryotes > Bacteria > Actinomycetota > Brevibacterium)
Derived from the reference map by orthology, which does not show that the pathway is active here.
Class: Pathway map

Reactions:
* Nitrite => Nitric oxide. Nitric oxide + H2O + Ferricytochrome c <=> Nitrite + Ferrocytochrome c + H+ (R00783, EC 1.7.2.1). Catalysed by nitrite reductase (NO-forming): L1F31_13295.
* Nitrite => Nitric oxide. Nitric oxide + H2O + Oxidized azurin <=> Nitrite + Reduced azurin + H+ (R00785, EC 1.7.2.1). Catalysed by nitrite reductase (NO-forming): L1F31_13295.
